Lipopolysaccharide biosynthesis in Vibrio cholerae O1 biovar El Tor str. N16961
Subsystem of Vibrio cholerae O1 biovar eltor str. N16961 (ModelSEED/ProjectNotebooks), a genome-scale metabolic model of Vibrio cholerae O1 biovar El Tor str. N16961. It holds 18 reactions and 18 genes.
The model file names no subsystems; reactions are grouped by the subsystem or pathway that their identifiers have in BiGG, VMH, KEGG or MetaCyc, so a group may be only a fragment of its pathway.

1. 2-Dehydro-3-deoxy-D-octonate-8-phosphate (rxn02331), EC 2.5.1.55, 4.1.2.16
   Phosphoenolpyruvate + D-Arabinose5-phosphate + H2O → Phosphate + 3-Deoxy-D-manno-octulosonate8-phosphate + H+  (cytosol)
   Genes: peg_2147

2. 3-Deoxy-D-manno-octulosonate-8-phosphate 8-phosphohydrolase (rxn02404), EC 3.1.3.45
   3-Deoxy-D-manno-octulosonate8-phosphate + H2O → KDO + Phosphate + H+  (cytosol)
   Genes: peg_2494

3. CTP:3-deoxy-D-manno-octulosonate cytidylyltransferase (rxn02405), EC 2.7.7.38
   KDO + CTP → PPi + CMP-KDO  (cytosol)
   Genes: peg_1850

4. 3-deoxy-D-manno-octulosonic acid transferase (rxn03182), EC 2.4.99.12
   Lipid IV(A) + CMP-KDO ⇌ CMP + KDO-lipid IV(A)  (cytosol)
   Genes: peg_231

5. 3-deoxy-D-manno-octulosonic acid transferase (rxn03439), EC 2.4.99.13
   KDO-lipid IV(A) + CMP-KDO ⇌ CMP + kdo2-lipid iva  (cytosol)
   Genes: peg_231

6. Endotoxin Synthesis (lauroyl transferase) (rxn06865), EC 2.3.1.-, 2.3.1.241
   Dodecanoyl-ACP + kdo2-lipid iva → ACP + Lauroyl-KDO2-lipid IV(A)  (cytosol)
   Genes: peg_4267

7. Endotoxin Synthesis (myristoyl transferase) (rxn06848), EC 2.3.1.-
   Myristoyl-ACP + Lauroyl-KDO2-lipid IV(A) → ACP + kdo2-lipid a  (cytosol)
   Genes: peg_210

8. (R)-3-Hydroxytetradecanoly-[acyl-carrier-protein]:UDP-N-acetyl- (rxn06729), EC 2.3.1.129
   HMA + UDP-N-acetylglucosamine → ACP + UDP-3-O-(beta-hydroxymyristoyl)-N-acetylglucosamine  (cytosol)
   Genes: peg_2220

9. UDP-3-O-acetylglucosamine deacetylase (rxn03146), EC 3.5.1.108
   UDP-3-O-(beta-hydroxymyristoyl)-N-acetylglucosamine + H2O ⇌ UDP-3-O-(beta-hydroxymyristoyl)-D-glucosamine + Acetate  (cytosol)
   Genes: peg_2367

10. UDP-3-O-(3-hydroxymyristoyl)glucosamine acyltransferase (rxn06723), EC 2.3.1.191
   UDP-3-O-(beta-hydroxymyristoyl)-D-glucosamine + HMA → H+ + UDP-2,3-bis(3-hydroxytetradecanoyl)glucosamine + ACP  (cytosol)
   Genes: peg_2222

11. UDP-2,3-bis(3-hydroxytetradecanoyl)glucosamine diphosphatase (rxn03130), EC 3.6.1.54
   UDP-2,3-bis(3-hydroxytetradecanoyl)glucosamine + H2O → UMP + Lipid X  (cytosol)
   Genes: peg_1825

12. UDP-2,3-bis(3-hydroxytetradecanoyl)-beta-D-glucosamine:2,3-bis-(3- (rxn03159), EC 2.4.1.182
   UDP-2,3-bis(3-hydroxytetradecanoyl)glucosamine + Lipid X ⇌ Lipid A disaccharide + UDP  (cytosol)
   Genes: peg_2219

13. ATP:2,3,2',3'-tetrakis(3-hydroxytetradecanoyl)-D-glucosaminyl-beta- (rxn03181), EC 2.7.1.130
   Lipid A disaccharide + ATP ⇌ Lipid IV(A) + ADP  (cytosol)
   Genes: peg_1852

14. sedoheptulose 7-phosphate isomerase (rxn03917), EC 5.3.1.28
   Sedoheptulose7-phosphate ⇌ D-Glycero-D-manno-heptose7-phosphate  (cytosol)
   Genes: peg_2202 or peg_571

15. D-glycero-D-manno-heptose 7-phosphate kinase (rxn03918), EC 2.7.1.167
   D-Glycero-D-manno-heptose7-phosphate + ATP ⇌ ADP + D-Glycero-D-manno-heptose1-7-bisphosphate  (cytosol)
   Genes: peg_3917 and peg_3916

16. D-glycero-D-manno-heptose 1,7-bisphosphate phosphatase (rxn03919), EC 3.1.3.82
   D-Glycero-D-manno-heptose1-7-bisphosphate + H2O → D-Glycero-D-manno-heptose1-phosphate + Phosphate + H+  (cytosol)
   Genes: peg_896

17. D-glycero-D-manno-hepose 1-phosphate adenyltransferase (rxn03916), EC 2.7.7.70
   D-Glycero-D-manno-heptose1-phosphate + ATP ⇌ ADP-D-glycero-D-manno-heptose + PPi  (cytosol)
   Genes: peg_3917 and peg_3916

18. ADP-D-glycero-D-manno-heptose 6-epimerase (rxn03511), EC 5.1.3.20
   ADP-D-glycero-D-manno-heptose ⇌ ADP-L-glycero-D-manno-heptose  (cytosol)
   Genes: peg_238